Path2Models BMID000000142755: Aminobenzoate degradation
Organism: Mannheimia haemolytica USDA-ARS-USMARC-183
2 reactions and 2 genes.
The model assigns no subsystems; reactions are grouped by the KEGG pathway of their KEGG reaction, so a group may be only a fragment of its pathway. Arrows are two-way because the pipeline did not curate directions.

1. 4-Nitrophenyl phosphate phosphohydrolase (MNXR6332_i), EC 3.1.3.1, 3.1.3.2, 3.1.3.41
   H2O + 4-nitrophenyl phosphate <=> H(+) + 4-nitrophenolate + phosphate  (intracellular)
   Genes: D650_870

2. Benzoyl phosphate phosphohydrolase (MNXR59251_i), EC 3.6.1.7
   H2O + Benzoyl phosphate <=> 2 H(+) + benzoate + phosphate  (intracellular)
   Genes: D650_22860